Polyketide sugar unit biosynthesis in Salmonella paratyphi A (strain AKU_12601)
Subsystem of Path2Models BMID000000141324, a genome-scale metabolic model of Salmonella paratyphi A (strain AKU_12601). It holds 4 reactions and 11 genes.
The model assigns no subsystems; reactions are grouped by the KEGG pathway of their KEGG reaction, so a group may be only a fragment of its pathway. Arrows are two-way because the pipeline did not curate directions.

1. dTDP-6-deoxy-L-talose:NADP+ 4-oxidoreductase (MNXR19172_i), EC 1.1.1.133, 1.1.1.134
   H(+) + dTDP-4-dehydro-6-deoxy-L-mannose(2-) + NADPH ⇌ NADP(+) + dTDP-6-deoxy-beta-L-mannose  (intracellular)
   Genes: SSPA0724 or MetaCyc_GH9O_932_MONOMER
   KEGG R02776, R02777

2. dTDP-4-dehydro-6-deoxy-D-glucose 3,5-epimerase (MNXR20325_i), EC 5.1.3.13
   dTDP-4-dehydro-6-deoxy-L-mannose(2-) ⇌ dTDP-4-dehydro-6-deoxy-alpha-D-glucose  (intracellular)
   Genes: SSPA0726 or MetaCyc_GH9O_934_MONOMER
   KEGG R06514

3. dTDPglucose 4,6-hydro-lyase (MNXR5009_i), EC 4.2.1.46
   H2O + dTDP-4-dehydro-6-deoxy-alpha-D-glucose ⇌ dTDP-alpha-D-glucose  (intracellular)
   Genes: SSPA0723 or SSPA3506 or MetaCyc_GH9O_931_MONOMER or MetaCyc_GH9O_4857_MONOMER
   KEGG R06513

4. dTTP:alpha-D-glucose-1-phosphate thymidylyltransferase (MNXR31449_i), EC 2.7.7.24, 2.7.7.33
   H(+) + diphosphate(3-) + dTDP-alpha-D-glucose ⇌ H(+) + dTTP(3-) + alpha-D-glucose 1-phosphate(2-)  (intracellular)
   Genes: SSPA0725 or SSPA3507 or MetaCyc_GH9O_4858_MONOMER
   KEGG R02328

Genes: SSPA0724, MetaCyc_GH9O_932_MONOMER, SSPA0726, MetaCyc_GH9O_934_MONOMER, SSPA0723, SSPA3506, MetaCyc_GH9O_931_MONOMER, MetaCyc_GH9O_4857_MONOMER, SSPA0725, SSPA3507, MetaCyc_GH9O_4858_MONOMER